One subsystem of 2702.445 (emmamglass/bacterialvaginosis_interactions), a genome-scale metabolic model of Gardnerella vaginalis: 7 reactions and 12 genes.
The model file names no subsystems; reactions are grouped by the subsystem or pathway that their identifiers have in BiGG, VMH, KEGG or MetaCyc, so a group may be only a fragment of its pathway.
Identifiers like gvg:HMPREF0421_21288 are KEGG genes, often of other species, which seem to stand in for this genome's matching genes.

1. 1,4-alpha-D-Glucan:orthophosphate alpha-D-glucosyltransferase, EC 2.4.1.1
   Glucose-1-phosphate + Amylose <=> Starch + Phosphate  (cytosol)
   Genes: gvg:HMPREF0421_21288 or gvg:HMPREF0421_20237 or gvg:HMPREF0421_21227 or gvh:HMPREF9231_0306 or gvh:HMPREF9231_1311 or gva:HMPREF0424_0610 or gva:HMPREF0424_0023

2. beta-D-Glucose 1-phosphate 1,6-phosphomutase, EC 5.4.2.6
   beta-D-Glucose 1-phosphate <=> beta-D-Glucose 6-phosphate  (cytosol)
   Genes: aarg:Aargi30884_05980

3. Hexokinase, EC 2.7.1.1, 2.7.1.4
   FRUCTOSE + ATP <=> ADP + H+ + 6-O-phosphonato-beta-D-fructofuranose  (cytosol)
   Genes: gvh:HMPREF9231_0350

4. D-Glucoside glucohydrolase, EC 3.2.1.21
   D-Glucoside + H2O <=> ROH + D-Glucose  (cytosol)
   Genes: now:GBF35_11770

5. Cellobiose Glucohydrolase, EC 3.2.1.21
   CELB + H2O <=> 2 beta-D-Glucose  (cytosol)
   Genes: now:GBF35_11770

6. Isomaltose 6-alpha-D-glucanohydrolase, EC 3.2.1.10
   Brachiose + H2O <=> beta-D-Glucose + ALPHA-D-GLUCOSE  (cytosol)
   Genes: gvh:HMPREF9231_0082

7. Maltose alpha-D-glucosylmutase, EC 5.4.99.16
   Maltose <=> TRHL  (cytosol)
   Genes: gvg:HMPREF0421_20243

Genes: gvg:HMPREF0421_21288, gvg:HMPREF0421_20237, gvg:HMPREF0421_21227, gvh:HMPREF9231_0306, gvh:HMPREF9231_1311, gva:HMPREF0424_0610, gva:HMPREF0424_0023, aarg:Aargi30884_05980, gvh:HMPREF9231_0350, now:GBF35_11770, gvh:HMPREF9231_0082, gvg:HMPREF0421_20243

Subsystem: Starch and sucrose metabolism